A KEGG organism pathway
Organism: Leifsonia sp. McL0608 (Prokaryotes > Bacteria > Actinomycetota > Leifsonia)
Projected from a reference pathway through KEGG orthologs, so not all of it need apply to this organism.
Only part of this genome's gene assignments is listed here.

Reactions
* Orotate + 5-Phospho-alpha-D-ribose 1-diphosphate <=> Orotidine 5'-phosphate. Orotidine 5'-phosphate + Diphosphate <=> Orotate + 5-Phospho-alpha-D-ribose 1-diphosphate (R01870, EC 2.4.2.10). Catalysed by orotate phosphoribosyltransferase: pyrE (AAYO93_13360), pyrE (AAYO93_16755).
* dTMP => dTDP. ATP + dTMP <=> ADP + dTDP (R02094, EC 2.7.4.9). Catalysed by dTMP kinase: tmk (AAYO93_04065).
* dUMP => dUDP. ATP + dUMP <=> ADP + dUDP (R02098, EC 2.7.4.9). Catalysed by dTMP kinase: tmk.
* dCTP => dUTP. dCTP + H2O <=> dUTP + Ammonia (R02325, EC 3.5.4.13). Catalysed by dCTP deaminase: dcd (AAYO93_17005).

The pathway described above: Pyrimidine metabolism - Leifsonia sp. McL0608
KEGG pathway leil00240
Class: Metabolism > Nucleotide metabolism
